Murein Recycling in an organism or community that the file does not name
Subsystem of SRR9275357.asm1 (Gibbons-Lab/2021_microbiome_course_data), a genome-scale metabolic model of an organism or community that the file does not name. It holds 22 reactions and 10 genes.
The model file names no subsystems; reactions are grouped by the subsystem or pathway that their identifiers have in BiGG, VMH, KEGG or MetaCyc, so a group may be only a fragment of its pathway.

- D-Alanyl-D-alanine + H2O -> 2 D-Alanine in the cytosol. D-alanine-D-alanine dipeptidase (EC 3.4.13.22), encoded by k141_31_3.
- L-alanine-L-glutamate + H2O -> L-Alanine + L-Glutamate in the cytosol. L-alanyl-gamma-L-glutamate peptidase (EC 3.4.13.18), no gene assigned.
- H2O + Two disacharide linked murein units, tripeptide crosslinked tetrapeptide (A2pm->D-ala) (middle of chain) -> Two linked disacharide tetrapeptide and tripeptide murein units (uncrosslinked, middle of chain) in the periplasm. Murein D,D-endopeptidase (murein3px4p) (periplasm), no gene assigned.
- Two linked disacharide tetrapeptide and tripeptide murein units (uncrosslinked, middle of chain) -> N-Acetyl-D-glucosamine(anhydrous)N-Acetylmuramyl-tripeptide + N-Acetyl-D-glucosamine(anhydrous)N-Acetylmuramyl-tetrapeptide in the periplasm. Murein lytic transglycosylase (murein4p3p) (periplasm), no gene assigned.
- N-Acetyl-D-glucosamine(anhydrous)N-Acetylmuramyl-tripeptide + H2O -> L-alanine-D-glutamate-meso-2,6-diaminoheptanedioate + N-Acetyl-D-glucosamine(anhydrous)N-Acetylmuramic acid in the periplasm. N-Acetyl-D-glucosamine(anhydrous)N-Acetylmuramyl-tripeptide amidase (periplasm), no gene assigned.
- L-alanine-D-glutamate-meso-2,6-diaminoheptanedioate [periplasm] + ATP [cytosol] + H2O [cytosol] -> L-alanine-D-glutamate-meso-2,6-diaminoheptanedioate [cytosol] + ADP [cytosol] + H+ [cytosol] + Phosphate [cytosol]. Tripeptide (LalaDgluMdap) transport via ABC system (periplasm), encoded by k141_6_79 or (k141_19_5 and k141_20_2 and k141_20_5) or (k141_19_5 and k141_20_5 and k141_6_39) or (k141_20_2 and k141_20_5 and k141_20_6) or (k141_20_2 and k141_20_5 and k141_6_79) or (k141_19_5 and k141_20_2 and k141_20_5 and k141_6_79) or (k141_19_5 and k141_6_39 and k141_6_41 and k141_6_79).
- L-alanine-D-glutamate-meso-2,6-diaminoheptanedioate + ATP + UDP-N-acetylmuramate -> ADP + H+ + Phosphate + UDP-N-acetylmuramoyl-L-alanyl-D-gamma-glutamyl-meso-2,6-diaminopimelate in the cytosol. UDP-N-acetylmuramate:L-alanyl-gamma-D-glutamyl-meso-diaminopimelate ligase, encoded by k141_4_5.
- N-Acetyl-D-glucosamine(anhydrous)N-Acetylmuramic acid [periplasm] + H+ [periplasm] -> N-Acetyl-D-glucosamine(anhydrous)N-Acetylmuramic acid [cytosol] + H+ [cytosol]. GlcNAc-anhMurNAc transport in via proton symport (periplasm), no gene assigned.
- N-Acetyl-D-glucosamine(anhydrous)N-Acetylmuramic acid + H2O -> N-Acetyl-D-glucosamine + 1,6-anhydrous-N-Acetylmuramate in the cytosol. N-Acetyl-D-glucosamine(anhydrous)N-Acetylmuramyl beta -1,4-N-acetylglucosaminidase, encoded by k141_6_99.
- N-Acetyl-D-glucosamine + ATP -> N-Acetyl-D-glucosamine 6-phosphate + ADP + H+ in the cytosol. N-acetylglucosamine kinase (EC 2.7.1.59), no gene assigned.
- 1,6-anhydrous-N-Acetylmuramate + ATP + H2O -> N-acetylmuramate 6-phosphate + ADP + H+ in the cytosol. 1,6-anhydrous-N-Acetylmuramate kinase, no gene assigned.
- N-Acetyl-D-glucosamine(anhydrous)N-Acetylmuramyl-tripeptide [periplasm] + H+ [periplasm] -> N-Acetyl-D-glucosamine(anhydrous)N-Acetylmuramyl-tripeptide [cytosol] + H+ [cytosol]. GlcNAc-anhMurNAc tripeptide transport in via proton symport (periplasm), no gene assigned.
- N-Acetyl-D-glucosamine(anhydrous)N-Acetylmuramyl-tripeptide + H2O -> N-Acetyl-D-glucosamine + 1,6-anhydrous-N-Acetylmuramyl-tripeptide in the cytosol. N-Acetyl-D-glucosamine(anhydrous)N-Acetylmuramyl-tripeptide beta -1,4-N-acetylglucosaminidase, encoded by k141_6_99.
- 1,6-anhydrous-N-Acetylmuramyl-tripeptide + H2O -> L-alanine-D-glutamate-meso-2,6-diaminoheptanedioate + 1,6-anhydrous-N-Acetylmuramate in the cytosol. Anhydrous-N-Acetylmuramyl-tripeptide amidase, no gene assigned.
- N-Acetyl-D-glucosamine(anhydrous)N-Acetylmuramyl-tetrapeptide + H2O -> L-alanine-D-glutamate-meso-2,6-diaminoheptanedioate-D-alanine + N-Acetyl-D-glucosamine(anhydrous)N-Acetylmuramic acid in the periplasm. N-Acetyl-D-glucosamine(anhydrous)N-Acetylmuramyl-tetrapeptide amidase (periplasm), no gene assigned.
- L-alanine-D-glutamate-meso-2,6-diaminoheptanedioate-D-alanine [periplasm] + ATP [cytosol] + H2O [cytosol] -> L-alanine-D-glutamate-meso-2,6-diaminoheptanedioate-D-alanine [cytosol] + ADP [cytosol] + H+ [cytosol] + Phosphate [cytosol]. Tetrapeptide (LalaDgluMdapDala) transport via ABC system (periplasm), encoded by k141_6_79 or (k141_20_5 and k141_6_39) or (k141_20_2 and k141_20_5 and k141_20_6) or (k141_20_2 and k141_20_5 and k141_20_6 and k141_6_79) or (k141_20_6 and k141_6_39 and k141_6_41 and k141_6_79).
- L-alanine-D-glutamate-meso-2,6-diaminoheptanedioate-D-alanine + ATP + UDP-N-acetylmuramate -> ADP + H+ + Phosphate + UDP-N-acetylmuramoyl-L-alanyl-D-gamma-glutamyl-meso-2,6-diaminopimelate-D-alanine in the cytosol. UDP-N-acetylmuramate:L-alanyl-gamma-D-glutamyl-meso-diaminopimelate-D-alanine ligase, encoded by k141_4_5.
- H2O + UDP-N-acetylmuramoyl-L-alanyl-D-gamma-glutamyl-meso-2,6-diaminopimelate-D-alanine -> D-Alanine + UDP-N-acetylmuramoyl-L-alanyl-D-gamma-glutamyl-meso-2,6-diaminopimelate in the cytosol. UDP-N-acetylmuramoyl-L-alanyl-D-gamma-glutamyl-meso-2,6-diaminopimelate-D-alanine L,D-carboxypeptidase, no gene assigned.
- N-Acetyl-D-glucosamine(anhydrous)N-Acetylmuramyl-tetrapeptide [periplasm] + H+ [periplasm] -> N-Acetyl-D-glucosamine(anhydrous)N-Acetylmuramyl-tetrapeptide [cytosol] + H+ [cytosol]. GlcNAc-anhMurNAc tetrapeptide transport in via proton symport (periplasm), no gene assigned.
- N-Acetyl-D-glucosamine(anhydrous)N-Acetylmuramyl-tetrapeptide + H2O -> N-Acetyl-D-glucosamine + 1,6-anhydrous-N-Acetylmuramyl-tetrapeptide in the cytosol. N-Acetyl-D-glucosamine(anhydrous)N-Acetylmuramyl-tetrapeptide beta -1,4-N-acetylglucosaminidase, encoded by k141_6_99.
- 1,6-anhydrous-N-Acetylmuramyl-tetrapeptide + H2O -> L-alanine-D-glutamate-meso-2,6-diaminoheptanedioate-D-alanine + 1,6-anhydrous-N-Acetylmuramate in the cytosol. Anhydrous-N-Acetylmuramyl-tetrapeptide amidase, no gene assigned.
- H2O + Two disacharide linked murein units, pentapeptide corsslinked tripeptide (A2pm->A2pm) (middle of chain) -> Two linked disacharide pentapeptide and tripeptide murein units (uncrosslinked, middle of chain) in the periplasm. Murein L,D-endopeptidase (murein5px3p) (periplasm), no gene assigned.